One subsystem of EMBL GEMs Pseudomonas aeruginosa PAO1, a genome-scale metabolic model of Pseudomonas aeruginosa PAO1: 8 reactions and 18 genes.
The model file names no subsystems; reactions are grouped by the subsystem or pathway that their identifiers have in BiGG, VMH, KEGG or MetaCyc, so a group may be only a fragment of its pathway.

reaction | equation | compartment | EC | gene rule | PMID
Glycolaldehyde dehydrogenase | Glycolaldehyde + H2O + Nicotinamide adenine dinucleotide → Glycolate + 2 H+ + Nicotinamide adenine dinucleotide - reduced | cytosol | 1.2.1.21 | PA1253 or PA2125 or PA3504 or PA4899 | -
2-amino-4-hydroxy-6-hydroxymethyldihydropteridine diphosphokinase | ATP + 2 Amino 4 hydroxy 6 hydroxymethyl 7 8 dihydropteridine → AMP + H+ + 2 Amino 4 hydroxy 6 hydroxymethyl 7 8 dihydropteridine diphosphate | cytosol | - | PA0583 or folK | -
Dihydropteroate synthase | 4-Aminobenzoate + 2 Amino 4 hydroxy 6 hydroxymethyl 7 8 dihydropteridine diphosphate → Dihydropteroate + Diphosphate | cytosol | 2.5.1.15 | folP | -
Formyltetrahydrofolate deformylase | 10-Formyltetrahydrofolate + H2O → Formate + H+ + 5,6,7,8-Tetrahydrofolate | cytosol | 3.5.1.10 | purU1 or purU2 | -
Glycine Cleavage System | Glycine + Nicotinamide adenine dinucleotide + 5,6,7,8-Tetrahydrofolate → CO2 + 5,10-Methylenetetrahydrofolate + Nicotinamide adenine dinucleotide - reduced + Ammonium | cytosol | 2.1.2.10 | (lpdG and gcvT2 and gcvP2 and gcvH2) or (lpdG and gcvP1 and gcvH1 and gcvT1) | -
Methylenetetrahydrofolate dehydrogenase (NADP) | 5,10-Methylenetetrahydrofolate + Nicotinamide adenine dinucleotide phosphate ⇌ 5,10-Methenyltetrahydrofolate + Nicotinamide adenine dinucleotide phosphate - reduced | cytosol | 1.5.1.5 | folD | -
Methenyltetrahydrofolate cyclohydrolase | H2O + 5,10-Methenyltetrahydrofolate ⇌ 10-Formyltetrahydrofolate + H+ | cytosol | 3.5.4.9 | folD | -
5 10 methylenetetrahydrofolatereductase  NADPH | 2 H+ + 5,10-Methylenetetrahydrofolate + Nicotinamide adenine dinucleotide phosphate - reduced → 5-Methyltetrahydrofolate + Nicotinamide adenine dinucleotide phosphate | cytosol | 1.5.1.20 | metF | -

Genes: folP, purU1, purU2, PA1253, PA2125, PA3504, PA4899, lpdG, gcvT2, gcvP2, gcvH2, gcvP1, gcvH1, gcvT1, PA0583, folK, folD, metF

Subsystem: Folate Metabolism